bin.1.orig (franciscozorrilla/metaGEM): Transport, Outer Membrane Porin
Organism: an organism or community that the file does not name
17 reactions.
The model file names no subsystems; reactions are grouped by the subsystem or pathway that their identifiers have in BiGG, VMH, KEGG or MetaCyc, so a group may be only a fragment of its pathway.

- L-alanine-D-glutamate-meso-2,6-diaminoheptanedioate-D-alanine [extracellular space] <=> L-alanine-D-glutamate-meso-2,6-diaminoheptanedioate-D-alanine [periplasm]. LalaDgluMdapDala (pentapeptide) transport via diffusion (extracellular to periplasm), no gene assigned.
- Agmatine [extracellular space] <=> Agmatine [periplasm]. Agmatine transport via diffusion (extracellular to periplasm), no gene assigned.
- L-Arginine [extracellular space] <=> L-Arginine [periplasm]. L-arginine transport via diffusion (extracellular to periplasm), no gene assigned.
- L-Aspartate [extracellular space] <=> L-Aspartate [periplasm]. L-aspartate transport via diffusion (extracellular to periplasm), no gene assigned.
- Choline [extracellular space] <=> Choline [periplasm]. Choline transport via diffusion (extracellular to periplasm), no gene assigned.
- Cu2+ [extracellular space] <=> Cu2+ [periplasm]. Copper (Cu+2) transport via diffusion (extracellular to periplasm), no gene assigned.
- L-Glutamate [extracellular space] <=> L-Glutamate [periplasm]. L-glutamate transport via diffusion (extracellular to periplasm), no gene assigned.
- H2O [extracellular space] <=> H2O [periplasm]. H2O transport via diffusion (extracellular to periplasm), spontaneous (no gene).
- L-Histidine [extracellular space] <=> L-Histidine [periplasm]. L-histidine transport via diffusion (extracellular to periplasm), no gene assigned.
- Mn2+ [extracellular space] <=> Mn2+ [periplasm]. Manganese (Mn+2) transport via diffusion (extracellular to periplasm), no gene assigned.
- Ammonium [extracellular space] <=> Ammonium [periplasm]. Ammonia transport via diffusion (extracellular to periplasm), spontaneous (no gene).
- L-Phenylalanine [extracellular space] <=> L-Phenylalanine [periplasm]. L-phenylalanine transport via diffusion (extracellular to periplasm), no gene assigned.
- Quinate [extracellular space] <=> Quinate [periplasm]. Quinate transport via diffusion (extracellular to periplasm), no gene assigned.
- L-Serine [extracellular space] <=> L-Serine [periplasm]. L-serine transport via diffusion (extracellular to periplasm), no gene assigned.
- Tetrathionate [extracellular space] <=> Tetrathionate [periplasm]. Tetrathionate transport via diffusion extracellular to periplasm, no gene assigned.
- Thiosulfate [extracellular space] <=> Thiosulfate [periplasm]. Thiosulfate transport via diffusion (extracellular to periplasm), no gene assigned.
- Zinc [extracellular space] <=> Zinc [periplasm]. Zinc (Zn+2) transport via diffusion (extracellular to periplasm), no gene assigned.